SRR9275512.asm1 (Gibbons-Lab/2021_microbiome_course_data): Thiamine metabolism
Organism: an organism or community that the file does not name
4 reactions and 3 genes.
The model file names no subsystems; reactions are grouped by the subsystem or pathway that their identifiers have in BiGG, VMH, KEGG or MetaCyc, so a group may be only a fragment of its pathway.

1. Thiamin phosphatase (THMP), EC 3.1.3.2
   H2O + Thiamin monophosphate -> Phosphate + Thiamin  (cytosol)
   MetaNetX MNXR138861

2. Thiamine diphosphokinase (TMDPK), EC 2.7.6.2
   ATP + Thiamin -> AMP + H+ + Thiamine diphosphate  (cytosol)
   Genes: k141_26_134
   MetaNetX MNXR138867

3. Thiaminase (TMN), EC 3.5.99.2
   H2O + Thiamin -> 4-Amino-5-hydroxymethyl-2-methylpyrimidine + 4-Methyl-5-(2-hydroxyethyl)-thiazole + H+  (cytosol)
   Genes: k141_39_235
   MetaNetX MNXR138876

4. Thiazole synthesis from xylulose (THZSN_1)
   L-Cysteine + 1-deoxy-D-xylulose + Oxidized ferredoxin + L-Tyrosine -> 4-Hydroxy-benzyl alcohol + 4-Methyl-5-(2-hydroxyethyl)-thiazole + CO2 + Reduced ferredoxin + H2O + 2 H+ + Ammonium + Pyruvate  (cytosol)
   Genes: k141_0_123
   MetaNetX MNXR104863